L-phenylalanine degradation IV (mammalian, via side chain) in an organism or community that the file does not name
Subsystem of Leptolyngbya_sp.O-77 (paromita98/RECONSTRUCTION-OF-GENOME-SCALE-METABOLIC-MODEL), a genome-scale metabolic model of an organism or community that the file does not name. It holds 29 reactions and 10 genes.

- 2-Oxoglutarate + L-Tryptophan ⇌ L-Glutamate + Indolepyruvate in the cytosol. L-Tryptophan:2-oxoglutarate aminotransferase (EC 2.6.1.1, 2.6.1.57, 2.6.1.27), encoded by NZ_AP017367_1_1030362_1029211. KEGG R00684; MetaNetX MNXR104947.
- 2-Oxoglutarate + L-Phenylalanine ⇌ L-Glutamate + Phenylpyruvate in the cytosol. L-Phenylalanine:2-oxoglutarate aminotransferase (EC 2.6.1.1, 2.6.1.57, 2.6.1.27), encoded by NZ_AP017367_1_1030362_1029211 or NZ_AP017367_1_4654066_4652891 or NZ_AP017367_1_504158_505339. MetaNetX MNXR102631.
- 2-Oxoglutarate + 5-Hydroxy-L-tryptophan ⇌ L-Glutamate + 5-Hydroxyindolepyruvate in the cytosol. 5-Hydroxy-L-tryptophan:2-oxoglutarate aminotransferase (EC 2.6.1.1, 2.6.1.57, 2.6.1.27), encoded by NZ_AP017367_1_1030362_1029211. MetaNetX MNXR107675.
- NAD + PLCT ⇌ H+ + NADH + Phenylpyruvate in the cytosol. Phenyllactate:NAD+ oxidoreductase (EC 1.1.1.110, 1.1.1.222), encoded by NZ_AP017367_1_1504691_1503699. MetaNetX MNXR106955.
- NADP + PLCT ⇌ H+ + NADPH + Phenylpyruvate in the cytosol. Phenyllactate:NADP+ oxidoreductase (EC 1.1.1.110, 1.1.1.222), encoded by NZ_AP017367_1_1504691_1503699. MetaNetX MNXR106956.
- NAD + Indolelactate ⇌ H+ + NADH + Indolepyruvate in the cytosol. Indolelactate:NAD+ oxidoreductase (EC 1.1.1.110, 1.1.1.222), encoded by NZ_AP017367_1_1504691_1503699. KEGG R01971; MetaNetX MNXR107253.
- H2O + O2 + Tryptamine → NH3 + H2O2 + Indoleacetaldehyde in the cytosol. Tryptamine:oxygen oxidoreductase(deaminating)(flavin-containing) (EC 1.4.3.22), encoded by NZ_AP017367_1_2337807_2335879 or NZ_AP017367_1_3913643_3914974. KEGG R02173; MetaNetX MNXR104952.
- H2O + O2 + Tyramine → NH3 + H2O2 + 4-Hydroxyphenylacetaldehyde in the cytosol. Tyramine:oxygen oxidoreductase(deaminating)(flavin-containing) (EC 1.4.3.21, 1.4.3.4, 1.4.3.9), encoded by NZ_AP017367_1_2337807_2335879 or NZ_AP017367_1_3913643_3914974. KEGG R02382; MetaNetX MNXR104996.
- H2O + O2 + Aminoacetone → NH3 + 2-Oxopropanal + H2O2 in the cytosol. Aminoacetone:oxygen oxidoreductase(deaminating)(flavin-containing) (EC 1.4.3.21, 1.4.3.4, 1.4.3.9), encoded by NZ_AP017367_1_2337807_2335879 or NZ_AP017367_1_3913643_3914974. KEGG R02529; MetaNetX MNXR95149.
- H2O + O2 + Arterenol → NH3 + H2O2 + 3,4-Dihydroxymandelaldehyde in the cytosol. 4-[(1R)-2-Amino-1-hydroxyethyl]-1,2-benzenediol:oxygen oxidoreductase(deaminating)(flavin-containing) (EC 1.4.3.21, 1.4.3.4, 1.4.3.9), encoded by NZ_AP017367_1_2337807_2335879 or NZ_AP017367_1_3913643_3914974. KEGG R02532; MetaNetX MNXR94988.
- H2O + O2 + Phenethylamine → NH3 + H2O2 + alpha-Tolualdehyde in the cytosol. Phenethylamine:oxygen oxidoreductase (deaminating) (EC 1.4.3.21, 1.4.3.4, 1.4.3.9), encoded by NZ_AP017367_1_2337807_2335879 or NZ_AP017367_1_3913643_3914974. KEGG R02613; MetaNetX MNXR102461.
- H2O + NAD + alpha-Tolualdehyde ⇌ H+ + NADH + PACT in the cytosol. Phenylacetaldehyde:NAD+ oxidoreductase (EC 1.2.1.5), encoded by NZ_AP017367_1_1610147_1608759 or NZ_AP017367_1_3377051_3378466 or NZ_AP017367_1_3406301_3404772 or NZ_AP017367_1_834829_833447. KEGG R02536; MetaNetX MNXR95743.
- H2O + O2 + Serotonin → NH3 + H2O2 + 5-Hydroxyindoleacetaldehyde in the cytosol. 5-Hydroxytryptamine:oxygen oxidoreductase(deaminating)(flavin-containing) (EC 1.4.3.21, 1.4.3.4, 1.4.3.9), encoded by NZ_AP017367_1_2337807_2335879 or NZ_AP017367_1_3913643_3914974. KEGG R02908; MetaNetX MNXR95082.
- H2O + O2 + L-Adrenaline → H2O2 + Methanamine + 3,4-Dihydroxymandelaldehyde in the cytosol. 4-[(1R)-1-Hydroxy-2-(methylamino)ethyl]-1,2-benzenediol:oxygen oxidoreductase(deaminating)(flavin-containing) (EC 1.4.3.21, 1.4.3.4, 1.4.3.9), encoded by NZ_AP017367_1_2337807_2335879 or NZ_AP017367_1_3913643_3914974. KEGG R02919; MetaNetX MNXR107825.
- NAD + HPL ⇌ H+ + NADH + p-hydroxyphenylpyruvate in the cytosol. 4-hydroxyphenyllactate:NAD+ oxidoreductase (EC 1.1.1.110, 1.1.1.222), encoded by NZ_AP017367_1_1504691_1503699. KEGG R03336; MetaNetX MNXR94842.
- NAD + (R)-3-(4-Hydroxyphenyl)lactate ⇌ H+ + NADH + p-hydroxyphenylpyruvate in the cytosol. (R)-3-(4-hydroxyphenyl)lactate:NAD+ 2-oxidoreductase (EC 1.1.1.110, 1.1.1.222), encoded by NZ_AP017367_1_1504691_1503699. KEGG R03337; MetaNetX MNXR108103.
- NADP + HPL ⇌ H+ + NADPH + p-hydroxyphenylpyruvate in the cytosol. 4-Hydroxyphenyllactate:NADP+ oxidoreductase (EC 1.1.1.110, 1.1.1.222), encoded by NZ_AP017367_1_1504691_1503699. KEGG R03338; MetaNetX MNXR108104.
- NADP + (R)-3-(4-Hydroxyphenyl)lactate ⇌ H+ + NADPH + p-hydroxyphenylpyruvate in the cytosol. (R)-3-(4-hydroxyphenyl)lactate:NADP+ 2-oxidoreductase (EC 1.1.1.110, 1.1.1.222), encoded by NZ_AP017367_1_1504691_1503699. KEGG R03339; MetaNetX MNXR108105.
- H2O + O2 + N-Acetylputrescine → NH3 + H2O2 + N4-Acetylaminobutanal in the cytosol. N-Acetylputrescine:oxygen oxidoreductase(deaminating)(flavin-containing) (EC 1.4.3.21, 1.4.3.4, 1.4.3.9), encoded by NZ_AP017367_1_2337807_2335879 or NZ_AP017367_1_3913643_3914974. KEGG R04025; MetaNetX MNXR95900.
- H2O + O2 + Dopamine → NH3 + H2O2 + Protocatechuatealdehyde in the cytosol. 4-(2-Aminoethyl)-1,2-benzenediol:oxygen oxidoreductase(deaminating)(flavin-containing) (EC 1.4.3.21, 1.4.3.4, 1.4.3.9), encoded by NZ_AP017367_1_2337807_2335879 or NZ_AP017367_1_3913643_3914974. KEGG R04300; MetaNetX MNXR94989.
- H2O + O2 + 3-Methylhistamine → NH3 + H2O2 + Methylimidazoleacetaldehyde in the cytosol. N-Methylhistamine:oxygen oxidoreductase (deaminating) (copper-containing) (EC 1.4.3.21, 1.4.3.4, 1.4.3.9), encoded by NZ_AP017367_1_2337807_2335879 or NZ_AP017367_1_3913643_3914974. KEGG R04674; MetaNetX MNXR109037.
- H2O + O2 + 3-Methoxytyramine → NH3 + H2O2 + 3-Methoxy-4-hydroxyphenylacetaldehyde in the cytosol. 3-Methoxytyramine:oxygen oxidoreductase (deaminating) (copper-containing) (EC 1.4.3.21, 1.4.3.4, 1.4.3.9), encoded by NZ_AP017367_1_2337807_2335879 or NZ_AP017367_1_3913643_3914974. KEGG R04890; MetaNetX MNXR94931.
- H2O + O2 + L-Normetanephrine → NH3 + H2O2 + 3-Methoxy-4-hydroxyphenylglycolaldehyde in the cytosol. L-Normetanephrine:oxygen oxidoreductase (deaminating) (copper-containing) (EC 1.4.3.21, 1.4.3.4, 1.4.3.9), encoded by NZ_AP017367_1_2337807_2335879 or NZ_AP017367_1_3913643_3914974. KEGG R04893; MetaNetX MNXR109198.
- H2O + O2 + L-Metanephrine → H2O2 + Methanamine + 3-Methoxy-4-hydroxyphenylglycolaldehyde in the cytosol. L-Metanephrine:oxygen oxidoreductase (deaminating) (flavin-containing) (EC 1.4.3.21, 1.4.3.4, 1.4.3.9), encoded by NZ_AP017367_1_2337807_2335879 or NZ_AP017367_1_3913643_3914974. KEGG R04894; MetaNetX MNXR109199.
- O2 + 3-Hydroxykynurenamine → NH3 + H2O2 + Quinoline-4,8-diol in the cytosol. 3-Hydroxykynurenamine:oxygen oxidoreductase(deaminating)(flavin-containing) (EC 1.4.3.21, 1.4.3.4, 1.4.3.9), encoded by NZ_AP017367_1_2337807_2335879 or NZ_AP017367_1_3913643_3914974. KEGG R04907; MetaNetX MNXR94907.
- O2 + 5-Hydroxykynurenamine → NH3 + H2O2 + Quinoline-4,6-diol in the cytosol. 5-Hydroxykynurenamine:oxygen oxidoreductase(deaminating)(flavin-containing) (EC 1.4.3.21, 1.4.3.4, 1.4.3.9), encoded by NZ_AP017367_1_2337807_2335879 or NZ_AP017367_1_3913643_3914974.
- H2O + O2 + Didemethylcitalopram → NH3 + H2O2 + Citalopram aldehyde in the cytosol. didemethylcitalopram:oxygen oxidoreductase(deaminating)(flavin-containing) (EC 1.4.3.21, 1.4.3.4, 1.4.3.9), encoded by NZ_AP017367_1_2337807_2335879 or NZ_AP017367_1_3913643_3914974. KEGG R08348; MetaNetX MNXR97217.
- H2O + O2 + Citalopram → H2O2 + (CH3)2NH + Citalopram aldehyde in the cytosol. Citalopram:oxygen oxidoreductase(deaminating)(flavin-containing) (EC 1.4.3.21, 1.4.3.4, 1.4.3.9), encoded by NZ_AP017367_1_2337807_2335879 or NZ_AP017367_1_3913643_3914974. KEGG R08346; MetaNetX MNXR111897.
- H2O + O2 + Demethylcitalopram → H2O2 + Methanamine + Citalopram aldehyde in the cytosol. Demethylcitalopram:oxygen oxidoreductase(deaminating)(flavin-containing) (EC 1.4.3.21, 1.4.3.4, 1.4.3.9), encoded by NZ_AP017367_1_2337807_2335879 or NZ_AP017367_1_3913643_3914974. KEGG R08347; MetaNetX MNXR111898.

Genes: NZ_AP017367_1_1030362_1029211, NZ_AP017367_1_4654066_4652891, NZ_AP017367_1_504158_505339, NZ_AP017367_1_1504691_1503699, NZ_AP017367_1_2337807_2335879, NZ_AP017367_1_3913643_3914974, NZ_AP017367_1_1610147_1608759, NZ_AP017367_1_3377051_3378466, NZ_AP017367_1_3406301_3404772, NZ_AP017367_1_834829_833447